A KEGG organism pathway
Organism: Bacillus thuringiensis MC28 (Prokaryotes > Bacteria > Bacilli > Bacillus)
Genes are placed on KEGG's reference pathway by orthology. The organism may not use every step.

Reactions:
* L-Selenocysteine => L-Alanine + Hydrogen selenide. L-Selenocysteine + Reduced acceptor <=> Hydrogen selenide + L-Alanine + Acceptor (R03599, EC 4.4.1.16). Catalysed by cysteine desulfurase / selenocysteine lyase: MC28_4245.
* L-Seryl-tRNA(Sec) + Selenophosphoric acid => L-Selenocysteinyl-tRNA(Sec). L-Seryl-tRNA(Sec) + Selenophosphoric acid <=> L-Selenocysteinyl-tRNA(Sec) + Orthophosphate (R08219, EC 2.9.1.1). Catalysed by L-seryl-tRNA(Ser) seleniumtransferase: MC28_4136.
* Selenate => Adenylyl selenate. ATP + Selenate <=> Diphosphate + Adenylyl selenate (R04929, EC 2.7.7.4). Catalysed by sulfate adenylyltransferase: sat (MC28_0659).
* L-Selenocysteine => L-Selenocystathionine. O-Phosphorylhomoserine + L-Selenocysteine <=> L-Selenocystathionine + Orthophosphate (R04944, EC 2.5.1.48). Catalysed by cystathionine gamma-synthase: MC28_3548.
* L-Selenocystathionine => Selenohomocysteine. L-Selenocystathionine + H2O <=> Selenohomocysteine + Ammonia + Pyruvate (R04941, EC 4.4.1.13). Catalysed by cysteine-S-conjugate beta-lyase: MC28_3549; cysteine-S-conjugate beta-lyase: MC28_4174, MC28_E120.
* Selenohomocysteine => L-Selenomethionine. Selenohomocysteine + 5-Methyltetrahydropteroyltri-L-glutamate <=> L-Selenomethionine + Tetrahydropteroyltri-L-glutamate (R09365, EC 2.1.1.13, 2.1.1.14). Catalysed by 5-methyltetrahydrofolate--homocysteine methyltransferase: MC28_3546; 5-methyltetrahydropteroyltriglutamate--homocysteine methyltransferase: metE (MC28_3293); methionine synthase / methylenetetrahydrofolate reductase (NADH): MC28_3547.
* L-Selenomethionine => Methaneselenol. L-Selenomethionine + H2O <=> Methaneselenol + Ammonia + 2-Oxobutanoate (R04770, EC 4.4.1.11). Catalysed by methionine-gamma-lyase: MC28_3932.
* L-Selenomethionine => Selenomethionyl-tRNA(Met). ATP + L-Selenomethionine + tRNA(Met) <=> AMP + Diphosphate + Selenomethionyl-tRNA(Met) (R04773, EC 6.1.1.10). Catalysed by methionyl-tRNA synthetase: metG1 (MC28_4753), metG2 (MC28_4300), MC28_G192.
* L-Selenocysteine => L-Selenocystathionine. O-Succinyl-L-homoserine + L-Selenocysteine <=> L-Selenocystathionine + Succinate (R04946, EC 2.5.1.48). Catalysed by cystathionine gamma-synthase: MC28_3548.

Name of this pathway: Selenocompound metabolism - Bacillus thuringiensis MC28
KEGG pathway btm00450
Class: Metabolism > Metabolism of other amino acids
